L-histidine degradation I in Pseudomonas putida KT2440
Subsystem of RA10 (SystemsBioinformatics/pub-data), a genome-scale metabolic model of Pseudomonas putida KT2440. It holds 3 reactions and 3 genes.

1. histidase (HISTIDINE-AMMONIA-LYASE-RXN), EC 4.3.1.3
   L-histidine → ammonium + urocanate  (system)
   Genes: PP_5032

2. urocanase (UROCANATE-HYDRATASE-RXN), EC 4.2.1.49
   urocanate + H2O → 4-imidazolone-5-propanoate  (system)
   Genes: PP_5033

3. imidazolonepropionase;imidazolone-5-propionate hydrolase;imidazole propionase (IMIDAZOLONEPROPIONASE-RXN), EC 3.5.2.7
   4-imidazolone-5-propanoate + H2O → N-formimino-L-glutamate  (system)
   Genes: PP_5030
   Evidence: PMID 16990261